One subsystem of bin39.mdl (vicru93/Community-scale-metabolic-modelling-in-AD), a genome-scale metabolic model of an organism or community that the file does not name: 10 reactions and 24 genes.
The model file names no subsystems; reactions are grouped by the subsystem or pathway that their identifiers have in BiGG, VMH, KEGG or MetaCyc, so a group may be only a fragment of its pathway.

- H2O + LACT <-> D-Glucose + Galactose in the cytosol. Lactose galactohydrolase (EC 3.2.1.23, 3.2.1.108), encoded by bin39.fa_assembly.RAST.CDS.838 and bin39.fa_assembly.RAST.CDS.753_mRNA and bin39.fa_assembly.RAST.CDS.1021 and bin39.fa_assembly.RAST.CDS.837_mRNA and bin39.fa_assembly.RAST.CDS.933_mRNA and bin39.fa_assembly.RAST.CDS.2558_mRNA and bin39.fa_assembly.RAST.CDS.2558 and bin39.fa_assembly.RAST.CDS.3029_mRNA and bin39.fa_assembly.RAST.CDS.753 and bin39.fa_assembly.RAST.CDS.1021_mRNA and bin39.fa_assembly.RAST.CDS.838_mRNA and bin39.fa_assembly.RAST.CDS.837 and bin39.fa_assembly.RAST.CDS.933 and bin39.fa_assembly.RAST.CDS.3029. Rhea 28662, 10079; KEGG R01100, R06114; MetaNetX MNXR101000.
- H2O + Maltotetraose <-> D-Glucose + Amylotriose in the cytosol. Maltodextrin glucosidase (maltotetraose), encoded by bin39.fa_assembly.RAST.CDS.1811_mRNA and bin39.fa_assembly.RAST.CDS.1811. MetaNetX MNXR140105, MNXR142333.
- D-Glucose <-> D-Fructose in the cytosol. D-glucose aldose-ketose-isomerase (EC 5.3.1.5), encoded by bin39.fa_assembly.RAST.CDS.2584. KEGG R00307; MetaNetX MNXR138924.
- H2O + Maltoheptaose <-> D-Glucose + Maltohexaose in the cytosol. Maltodextrin glucosidase (maltoheptaose), encoded by bin39.fa_assembly.RAST.CDS.1811_mRNA and bin39.fa_assembly.RAST.CDS.1811. MetaNetX MNXR138618.
- Phosphate + Maltohexaose <-> Glucose-1-phosphate + Maltopentaose in the cytosol. Maltodextrin phosphorylase (maltohexaose), encoded by bin39.fa_assembly.RAST.CDS.2271_mRNA and bin39.fa_assembly.RAST.CDS.2271 and bin39.fa_assembly.RAST.CDS.1517 and bin39.fa_assembly.RAST.CDS.1517_mRNA. MetaNetX MNXR140397, MNXR138620.
- Phosphate + Maltopentaose <-> Glucose-1-phosphate + Maltotetraose in the cytosol. Maltodextrin phosphorylase (maltopentaose), encoded by bin39.fa_assembly.RAST.CDS.2271_mRNA and bin39.fa_assembly.RAST.CDS.2271 and bin39.fa_assembly.RAST.CDS.1517 and bin39.fa_assembly.RAST.CDS.1517_mRNA. MetaNetX MNXR140396, MNXR138619.
- Glycolate + Ubiquinone-8 -> Glyoxalate + Ubiquinol-8 in the cytosol. Glycolate oxidase, encoded by bin39.fa_assembly.RAST.CDS.319. MetaNetX MNXR100339.
- H2O + Glycerone-phosphate -> Phosphate + Glycerone in the cytosol. Glycerone phosphate phosphohydrolase (alkaline optimum) (EC 3.1.3.1, 3.1.3.2), encoded by bin39.fa_assembly.RAST.CDS.25 and bin39.fa_assembly.RAST.CDS.25_mRNA. Rhea 51729, 51731; KEGG R01010; MetaNetX MNXR95764.
- Glycolate + Menaquinone 8 -> Glyoxalate + Menaquinol 8 in the cytosol. Glycolate oxidase, encoded by bin39.fa_assembly.RAST.CDS.319. MetaNetX MNXR100340.
- Glycolate + 2-Demethylmenaquinone 8 -> Glyoxalate + 2-Demethylmenaquinol 8 in the cytosol. Glycolate oxidase, encoded by bin39.fa_assembly.RAST.CDS.319. MetaNetX MNXR100341.

Subsystem: Alternate Carbon Metabolism